Path2Models BMID000000140880: Aminoacyl-tRNA biosynthesis
Organism: Pelobacter propionicus (strain DSM 2379)
27 reactions and 57 genes.
The model assigns no subsystems; reactions are grouped by the KEGG pathway of their KEGG reaction, so a group may be only a fragment of its pathway. Arrows are two-way because the pipeline did not curate directions.

1. 10-Formyltetrahydrofolate:L-methionyl-tRNA N-formyltransferase, EC 2.1.2.9
   (6S)-5,6,7,8-tetrahydrofolate + N-formylmethionyl-tRNA(fMet) <-> 10-formyltetrahydrofolate(2-) + Met-tRNA(Met)  (intracellular)
   Genes: Ppro_0055 or Ppro_0513
   KEGG R03940

2. L-Methionine:tRNAMet ligase (AMP-forming), EC 6.1.1.10
   H(+) + diphosphate(3-) + AMP + Met-tRNA(Met) <-> ATP + L-methionine zwitterion + tRNA(Met)  (intracellular)
   Genes: Ppro_1662 or MetaCyc_GHL0_1688_MONOMER
   KEGG R03659

3. L-Cysteine:tRNA(Cys) ligase (AMP-forming), EC 6.1.1.16
   H(+) + ATP + L-cysteine zwitterion + tRNA(Cys) <-> diphosphate(3-) + AMP + L-cysteinyl-tRNA(Cys)  (intracellular)
   Genes: Ppro_0031 or MetaCyc_GHL0_31_MONOMER
   KEGG R03650

4. L-glutamate:tRNA(Glu) ligase (AMP-forming), EC 6.1.1.17, 6.1.1.24
   ATP + L-glutamate + tRNA(Glu) <-> diphosphate(3-) + AMP + L-glutamyl-tRNA(Glu)  (intracellular)
   Genes: Ppro_3484 or MetaCyc_GHL0_3542_MONOMER or MetaCyc_GHL0_3429_MONOMER
   KEGG R05578

5. Glu-tRNA(Gln):L-glutamine amido-ligase(ADP-forming), EC 6.3.5.7
   H2O + ATP + L-glutamine zwitterion + L-glutamyl-tRNA(Glu) <-> 2 H(+) + ADP + L-glutamate + Gln-tRNA(Gln) + phosphate  (intracellular)
   Genes: Ppro_3087 or Ppro_3088 or Ppro_3089 or MetaCyc_GHL0_3142_MONOMER or MetaCyc_GHL0_3143_MONOMER or MetaCyc_GHL0_3144_MONOMER
   KEGG R03905

6. L-Glutamine:tRNA(Gln) ligase (AMP-forming), EC 6.1.1.18
   H(+) + diphosphate(3-) + AMP + Gln-tRNA(Gln) <-> ATP + L-glutamine zwitterion + tRNA(Gln)  (intracellular)
   Genes: Ppro_1725 or MetaCyc_GHL0_1757_MONOMER
   KEGG R03652

7. Asp-tRNA(Asn):L-glutamine amido-ligase (ADP-forming), EC 6.3.5.6
   H2O + ATP + L-glutamine zwitterion + L-aspartyl-tRNA(Asn) <-> 2 H(+) + ADP + L-glutamate + Asn-tRNA(Asn) + phosphate  (intracellular)
   Genes: Ppro_3087 or Ppro_3088 or Ppro_3089 or MetaCyc_GHL0_3142_MONOMER
   KEGG R04212

8. L-Asparagine:tRNA(Asn) ligase (AMP-forming), EC 6.1.1.22
   H(+) + diphosphate(3-) + AMP + Asn-tRNA(Asn) <-> L-asparagine zwitterion + ATP + tRNA(Asn)  (intracellular)
   Genes: Ppro_1706 or MetaCyc_GHL0_1738_MONOMER
   KEGG R03648

9. L-Aspartate:tRNAAsp ligase (AMP-forming), EC 6.1.1.-, 6.1.1.23
   ATP + L-aspartate(1-) + tRNA(Asn) <-> diphosphate(3-) + AMP + L-aspartyl-tRNA(Asn)  (intracellular)
   Genes: MetaCyc_GHL0_1738_MONOMER
   KEGG R03647

10. L-Aspartate:tRNA(Asp) ligase (AMP-forming), EC 6.1.1.12, 6.1.1.23
   ATP + L-aspartate(1-) + tRNA(Asp) <-> diphosphate(3-) + AMP + L-aspartyl-tRNA(Asn)  (intracellular)
   Genes: Ppro_2329 or MetaCyc_GHL0_2367_MONOMER
   KEGG R05577

11. L-Isoleucine:tRNA(Ile) ligase (AMP-forming), EC 6.1.1.5
   H(+) + diphosphate(3-) + AMP + L-isoleucyl-tRNA(Ile) <-> L-isoleucine zwitterion + ATP + tRNA(Ile)  (intracellular)
   Genes: Ppro_3596 or MetaCyc_GHL0_3655_MONOMER
   KEGG R03656

12. L-Histidine:tRNA(His) ligase (AMP-forming), EC 6.1.1.21
   H(+) + diphosphate(3-) + AMP + L-histidyl-tRNA(His) <-> L-histidine zwitterion + ATP + tRNA(His)  (intracellular)
   Genes: Ppro_1381 or MetaCyc_GHL0_523_MONOMER or MetaCyc_GHL0_1406_MONOMER
   KEGG R03655

13. L-Phenylalanine:tRNA(Ala) ligase (AMP-forming), EC 6.1.1.20
   H(+) + diphosphate(3-) + AMP + L-phenylalanyl-tRNA(Phe) <-> ATP + tRNA(Phe) + L-phenylalanine  (intracellular)
   Genes: Ppro_2303 or Ppro_2304 or MetaCyc_GHL0_2340_MONOMER or MetaCyc_GHL0_2341_MONOMER
   KEGG R03660

14. L-Arginine:tRNA(Arg) ligase (AMP-forming), EC 6.1.1.19
   2 H(+) + diphosphate(3-) + AMP + Arg-tRNA(Arg) <-> ATP + L-argininium(1+) + tRNA(Arg)  (intracellular)
   Genes: Ppro_1019 or MetaCyc_GHL0_1030_MONOMER
   KEGG R03646

15. glycine:tRNA(Gly) ligase (AMP-forming), EC 6.1.1.14
   H(+) + diphosphate(3-) + AMP + glycyl-tRNA(Gly) <-> glycine + ATP + tRNA(Gly)  (intracellular)
   Genes: Ppro_3059 or Ppro_3060 or MetaCyc_GHL0_3114_MONOMER or MetaCyc_GHL0_3115_MONOMER
   KEGG R03654

16. L-Serine:tRNA(Ser) ligase (AMP-forming), EC 6.1.1.11
   H(+) + diphosphate(3-) + AMP + L-seryl-tRNA(Ser) <-> ATP + L-serine + tRNA(Ser)  (intracellular)
   Genes: Ppro_0616 or MetaCyc_GHL0_620_MONOMER
   KEGG R03662

17. L-serine:tRNASec ligase (AMP-forming), EC 6.1.1.11
   H(+) + ATP + L-serine + tRNA(Sec) <-> diphosphate(3-) + AMP + L-seryl-tRNA(Sec)  (intracellular)
   Genes: Ppro_0616 or MetaCyc_GHL0_620_MONOMER
   KEGG R08218

18. L-Valine:tRNAVal ligase (AMP-forming), EC 6.1.1.9
   H(+) + diphosphate(3-) + AMP + L-valyl-tRNA(Val) <-> L-valine zwitterion + ATP + tRNA(Val)  (intracellular)
   Genes: Ppro_1580 or MetaCyc_GHL0_1606_MONOMER
   KEGG R03665

19. L-Alanine:tRNA(Ala) ligase (AMP-forming), EC 6.1.1.7
   H(+) + diphosphate(3-) + AMP + Ala-tRNA(Ala) <-> ATP + L-alanine zwitterion + tRNA(Ala)  (intracellular)
   Genes: Ppro_3176 or MetaCyc_GHL0_3233_MONOMER
   KEGG R03038

20. L-Lysine:tRNALys ligase (AMP-forming), EC 6.1.1.6
   H(+) + ATP + L-lysinium(1+) + MNXM95609 <-> diphosphate(3-) + AMP + L-lysyl-tRNA(Lys)  (intracellular)
   Genes: Ppro_1764 or Ppro_3014 or MetaCyc_GHL0_3065_MONOMER
   KEGG R03658

21. L-Leucine:tRNA(Leu) ligase (AMP-forming), EC 6.1.1.4
   H(+) + diphosphate(3-) + AMP + Leu-tRNA(Leu) <-> L-leucine zwitterion + ATP + tRNA(Leu)  (intracellular)
   Genes: Ppro_1731 or MetaCyc_GHL0_1763_MONOMER
   KEGG R03657

22. L-Threonine:tRNA(Thr) ligase (AMP-forming), EC 6.1.1.3
   H(+) + diphosphate(3-) + AMP + L-threonyl-tRNA(Thr) <-> L-threonine zwitterion + ATP + tRNA(Thr)  (intracellular)
   Genes: Ppro_2308 or MetaCyc_GHL0_2345_MONOMER
   KEGG R03663

23. L-Tryptophan -tRNA(Trp) ligase (AMP-forming), EC 6.1.1.2
   H(+) + diphosphate(3-) + AMP + L-tryptophyl-tRNA(Trp) <-> ATP + tRNA(Trp) + L-tryptophan zwitterion  (intracellular)
   Genes: Ppro_0579 or Ppro_1687 or MetaCyc_GHL0_583_MONOMER or MetaCyc_GHL0_1718_MONOMER
   KEGG R03664

24. L-Tyrosine:tRNA(Tyr) ligase (AMP-forming), EC 6.1.1.1
   H(+) + diphosphate(3-) + AMP + L-tyrosyl-tRNA(Tyr) <-> ATP + L-tyrosine zwitterion + tRNA(Tyr)  (intracellular)
   Genes: Ppro_3310 or MetaCyc_GHL0_3368_MONOMER
   KEGG R02918

25. L-proline:tRNA(Pro) ligase (AMP-forming), EC 6.1.1.15
   H(+) + diphosphate(3-) + AMP + L-prolyl-tRNA(Pro) <-> L-proline + ATP + tRNA(Pro)  (intracellular)
   Genes: Ppro_1753 or MetaCyc_GHL0_1785_MONOMER
   KEGG R03661

26. L-Glutamate:tRNA(Gln) ligase (AMP-forming), EC 6.1.1.24
   H(+) + ATP + tRNA(Gln) + L-glutamate <-> diphosphate(3-) + AMP + L-glutamyl-tRNA(Glu)  (intracellular)
   Genes: MetaCyc_GHL0_3542_MONOMER
   KEGG R03651

27. selenophosphate:L-seryl-tRNASec selenium transferase, EC 2.9.1.1
   H(+) + phosphate + L-selenocysteinyl-tRNA(Sec) <-> selenophosphate + L-seryl-tRNA(Sec)  (intracellular)
   KEGG R08219

Genes: Ppro_0055, Ppro_0513, Ppro_3484, MetaCyc_GHL0_3542_MONOMER, MetaCyc_GHL0_3429_MONOMER, Ppro_3596, MetaCyc_GHL0_3655_MONOMER, Ppro_1706, MetaCyc_GHL0_1738_MONOMER, Ppro_1381, MetaCyc_GHL0_523_MONOMER, MetaCyc_GHL0_1406_MONOMER, Ppro_2303, Ppro_2304, MetaCyc_GHL0_2340_MONOMER, MetaCyc_GHL0_2341_MONOMER, Ppro_1019, MetaCyc_GHL0_1030_MONOMER, Ppro_1725, MetaCyc_GHL0_1757_MONOMER, Ppro_0031, MetaCyc_GHL0_31_MONOMER, Ppro_3059, Ppro_3060, MetaCyc_GHL0_3114_MONOMER, MetaCyc_GHL0_3115_MONOMER, Ppro_2329, MetaCyc_GHL0_2367_MONOMER, Ppro_0616, MetaCyc_GHL0_620_MONOMER, Ppro_1662, MetaCyc_GHL0_1688_MONOMER, Ppro_1580, MetaCyc_GHL0_1606_MONOMER, Ppro_3176, MetaCyc_GHL0_3233_MONOMER, Ppro_1764, Ppro_3014, MetaCyc_GHL0_3065_MONOMER, Ppro_1731, MetaCyc_GHL0_1763_MONOMER, Ppro_2308, MetaCyc_GHL0_2345_MONOMER, Ppro_0579, Ppro_1687, MetaCyc_GHL0_583_MONOMER, MetaCyc_GHL0_1718_MONOMER, Ppro_3310, MetaCyc_GHL0_3368_MONOMER, Ppro_1753, MetaCyc_GHL0_1785_MONOMER, Ppro_3087, Ppro_3088, Ppro_3089, MetaCyc_GHL0_3142_MONOMER, MetaCyc_GHL0_3143_MONOMER, MetaCyc_GHL0_3144_MONOMER